Organism: Saccharomyces cerevisiae S288C
Source: YMDB

Proteins
Probable 1-acyl-sn-glycerol-3-phosphate acyltransferase (SLC1, YDL052C, P33333); Glycerol-3-phosphate O-acyltransferase 1 (GPT1, YBL011W, P32784); Glycerol-3-phosphate O-acyltransferase 2 (GPT2, YKR067W, P36148); Lysophospholipid acyltransferase (ALE1, YOR175C, Q08548); CDP-diacylglycerol--glycerol-3-phosphate 3-phosphatidyltransferase (PGS1, YCL004W, P25578); Phosphatidate cytidylyltransferase (CDS1, YBR029C, P38221); Cardiolipin synthase (CRD1, YDL142C, Q07560); Lipase 5 (TGL5, YOR081C, Q12043); Lipase 4 (TGL4, YKR089C, P36165); Phosphatidylglycerophosphatase GEP4, mitochondrial (GEP4, YHR100C, P38812); Taz1p (N1NWI7); Cld1p (N1P9W4); Mitochondrial distribution and morphology protein 35 (MDM35, YKL053C-A, O60200); Mitochondrial distribution and morphology protein 10 (MDM10, YAL010C, P18409); Maintenance of mitochondrial morphology protein 1 (MMM1, YLL006W, P41800); Mitochondrial distribution and morphology protein 34 (MDM34, YGL219C, P53083); Phosphatidate cytidylyltransferase, mitochondrial (TAM41, YGR046W, P53230); Protein UPS1, mitochondrial (UPS1, YLR193C, Q05776); Lysophosphatidic acid:oleoyl-CoA acyltransferase 1 (LOA1, YPR139C, Q06508); Mitochondrial distribution and morphology protein 12 (MDM12, YOL009C, Q92328)

Metabolites
Coenzyme A; Glycerol 3-phosphate; Pyrophosphate; LPA(16:0/0:0); Cytidine triphosphate; Palmityl-CoA; Dihydroxyacetone phosphate; Cytidine monophosphate; NADPH; NADP; hexadec-2-enoyl-CoA; palmitoyl-CoA; hydron; water; phosphate; PA(16:0/16:1(9Z)); CL(10:0/18:0/20:1(11Z)/24:1(9Z)); 1-MLCL(0:0/16:0/16:0/16:0); 2-MLCL(16:0/16:0/16:0/0:0); CDP-DG(10:0/18:0); CDP-DG(20:1(11Z)/24:1(9Z)); PA(10:0/18:0); PGP(16:0/16:0); PG(16:0/16:0); Glycerone phosphate

Reactions of these enzymes among the pathway's metabolites
1. PA(10:0/18:0) + Hydrogen Ion + Cytidine triphosphate => Pyrophosphate + CDP-DG(10:0/18:0); enzyme: Phosphatidate cytidylyltransferase (CDS1), Phosphatidate cytidylyltransferase, mitochondrial (TAM41)
2. CDP-DG(10:0/18:0) + Glycerol 3-phosphate => PGP(16:0/16:0) + Hydrogen Ion + Cytidine monophosphate; enzyme: CDP-diacylglycerol--glycerol-3-phosphate 3-phosphatidyltransferase (PGS1)
3. PGP(16:0/16:0) + water => phosphate + PG(16:0/16:0); enzyme: Phosphatidylglycerophosphatase GEP4, mitochondrial (GEP4)
4. PG(16:0/16:0) + CDP-DG(20:1(11Z)/24:1(9Z)) => Cytidine monophosphate + Hydrogen Ion + CL(10:0/18:0/20:1(11Z)/24:1(9Z)); enzyme: Cardiolipin synthase (CRD1)
5. CL(10:0/18:0/20:1(11Z)/24:1(9Z)) => 1-MLCL(0:0/16:0/16:0/16:0); enzyme: Cld1p (N1P9W4)
6. 2-MLCL(16:0/16:0/16:0/0:0) => CL(10:0/18:0/20:1(11Z)/24:1(9Z)); enzyme: Taz1p (N1NWI7)

Pathway: Cardiolipin Biosynthesis CL(10:0/18:0/20:1(11Z)/24:1(9Z)) (PW005674)